AGORA2 Enterococcus casseliflavus EC20: Glutamate metabolism
Organism: Enterococcus casseliflavus EC20
8 reactions and 15 genes.

1. D-alanine transaminase (ALATA_D), EC 2.6.1.21
   2-Oxoglutarate + D-alanine <=> D-Glutamate + Pyruvate  (cytosol)
   Genes: ECBG_RS0104205 or WP_015509790.1

2. D-Glutamate hydro-lyase (cyclizing) (GLUHL)
   D-Glutamate <=> 5-Oxo-D-proline + H2O  (cytosol)
   Genes: ECBG_RS0103575

3. glutamate racemase (GLUR), EC 5.1.1.3
   D-Glutamate <=> L-glutamate  (cytosol)
   Genes: (ECBG_RS0104035 or racE) or (WP_008380508.1 or ECBG_RS0108805)

4. ATP:L-glutamate 1-phosphotransferase (G1PT)
   ATP + L-glutamate + H+ <=> ADP + L-Glutamyl 1-phosphate  (cytosol)
   Genes: ECBG_RS0107725 or P0G38_RS04105

5. Glutamine Synthetase (GLNS), EC 6.3.1.2
   ATP + L-glutamate + Ammonium => ADP + L-glutamine + H+ + phosphate  (cytosol)
   Genes: ECBG_RS0115210

6. L-Glutamate:NADP+ oxidoreductase (transaminating) (GLUOX), EC 1.4.1.13
   2 L-glutamate + NADP+ <=> 2-Oxoglutarate + L-glutamine + H+ + NADPH  (cytosol)
   Genes: ECBG_RS0107360 and ECBG_RS0107355

7. glutamate dehydrogenase (NADP) (GLUDy), EC 1.4.1.4
   L-glutamate + H2O + NADP+ <=> 2-Oxoglutarate + H+ + NADPH + Ammonium  (cytosol)
   Genes: ECBG_RS0106945

8. Glutamate Decarboxylase (GLUDC), EC 4.1.1.15
   L-glutamate + H+ => 4-Aminobutanoate + CO2  (cytosol)
   Genes: ECBG_RS0110935 or WP_015510549.1

Genes: ECBG_RS0104205, WP_015509790.1, ECBG_RS0107725, P0G38_RS04105, ECBG_RS0115210, ECBG_RS0110935, WP_015510549.1, ECBG_RS0106945, ECBG_RS0103575, ECBG_RS0107360, ECBG_RS0107355, ECBG_RS0104035, racE, WP_008380508.1, ECBG_RS0108805